AGORA2 Escherichia coli cloneA i1: Ubiquinone and other terpenoid-quinone biosynthesis
Organism: Escherichia coli cloneA i1
28 reactions and 19 genes.

- 2-Octaprenyl-3-methyl-6-methoxy-1,4-benzoquinone + NADPH + O2 => H2O + NADP+ + 2-Octaprenyl-3-methyl-5-hydroxy-6-methoxy-1,4-benzoquinone in the cytosol. oxidoreductase (EC 1.14.13.-), encoded by 993513.3.2999_16.peg or 993513.3.642_16.peg or 993513.3.643_16.peg.
- S-Adenosyl-L-methionine + 2-Octaprenyl-3-methyl-5-hydroxy-6-methoxy-1,4-benzoquinone <=> S-Adenosyl-L-homocysteine + Ubiquinone-8 in the cytosol. 3-demethylubiquinone-9 3-o-methyltransferase (EC 2.1.1.64), encoded by 993513.3.2307_11.peg or 993513.3.2307_11.peg.
- S-Adenosyl-L-homocysteine + Menaquinol 7 + NADP+ => 2-Demethylmenaquinone 7 + S-Adenosyl-L-methionine + NADPH in the cytosol. S-adenosylmethione,2-demthylmenaquinone methyltransferase (menaquinone 7), no gene assigned.
- 2-Demethylmenaquinone 7 + CO2 + NADH + Diphosphate => 1,4-Dihydroxy-2-naphthoate + all-trans-Heptaprenyl diphosphate + NAD+ in the cytosol. 1,4-dihydroxy-2-naphthoate polyprenyltransferase (EC 2.5.1.74), no gene assigned.
- 1,4-Dihydroxy-2-naphthoate + all-trans-Octaprenyl diphosphate => 2-Demethylmenaquinone 8 + CO2 + H+ + Diphosphate in the cytosol. 1,4-dihydroxy-2-naphthoate octaprenyltransferase, encoded by 993513.3.4182.peg.
- 2-Demethylmenaquinone 8 + S-Adenosyl-L-methionine <=> S-Adenosyl-L-homocysteine + H+ + Menaquinone 8 in the cytosol. S-adenosylmethione:2-demthylmenaquinone methyltransferase (menaquinone 8), encoded by 993513.3.4088.peg.
- 1,4-Dihydroxy-2-naphthoate + H+ + all-trans-Octaprenyl diphosphate => 2-Demethylmenaquinol 8 + CO2 + Diphosphate in the cytosol. 1,4-dihydroxy-2-naphthoate octaprenyltransferase (EC 2.5.1.74), no gene assigned.
- 2-Demethylmenaquinol 8 + S-Adenosyl-L-methionine => S-Adenosyl-L-homocysteine + H+ + Menaquinol 8 in the cytosol. S-adenosylmethione:2-demthylmenaquinole methyltransferase (menaquinone 8) (EC 2.1.1.163), no gene assigned.
- 2-Octaprenyl-3-methyl-5-hydroxy-6-methoxy-1,4-benzoquinol + S-Adenosyl-L-methionine => S-Adenosyl-L-homocysteine + H+ + Ubiquinol-8 in the cytosol. 3-Dimethylubiquinonol 3-methyltransferase (EC 2.1.1.64), no gene assigned.
- 2-Octaprenyl-6-hydroxyphenol + S-Adenosyl-L-methionine => 2-Octaprenyl-6-methoxyphenol + S-Adenosyl-L-homocysteine + H+ in the cytosol. 2-octaprenyl-6-hydroxyphenol methylase (EC 2.1.1.222, 2.1.1.64), encoded by 993513.3.2307_11.peg or 993513.3.2307_11.peg.
- 2-Octaprenyl-6-methoxyphenol + O2 => 2-Octaprenyl-6-methoxy-1,4-benzoquinone + H2O in the cytosol. 2-octaprenyl-6-methoxyphenol hydroxylase (EC 1.14.13.-), encoded by 993513.3.3001.peg.
- 2-Octaprenyl-6-methoxyphenol + 2 ATP + 3 H2O + NAD+ => 2-Octaprenyl-6-methoxy-1,4-benzoquinol + 2 ADP + 3 H+ + NADH + 2 phosphate in the cytosol. 2-octaprenyl-6-methoxyphenol hydroxylase (anaerobic) (EC 1.14.13.-), no gene assigned.
- 2-Octaprenyl-6-methoxy-1,4-benzoquinol + S-Adenosyl-L-methionine => 2-Octaprenyl-3-methyl-6-methoxy- 1,4-benzoquinol + S-Adenosyl-L-homocysteine + H+ in the cytosol. 2-Octaprenyl-6-methoxy-benzoquinol methylase (EC 2.1.1.201), no gene assigned.
- 2-Octaprenyl-3-methyl-6-methoxy- 1,4-benzoquinol + 2 ATP + 3 H2O + NAD+ => 2-Octaprenyl-3-methyl-5-hydroxy-6-methoxy-1,4-benzoquinol + 2 ADP + 3 H+ + NADH + 2 phosphate in the cytosol. 2-Octaprenyl-3-methyl-6-methoxy-1,4-benzoquinol hydroxylase (anaerobic) (EC 1.14.13.-), no gene assigned.
- chorismate => 4-hydroxybenzoate + Pyruvate in the cytosol. Chorismate pyruvate lyase (EC 4.1.3.40), encoded by 993513.3.4303_1.peg.
- 4-hydroxybenzoate + all-trans-Octaprenyl diphosphate => 3-Octaprenyl-4-hydroxybenzoate + Diphosphate in the cytosol. Hydroxybenzoate octaprenyltransferase (EC 2.5.1.39), encoded by 993513.3.4304_4.peg.
- 3-Octaprenyl-4-hydroxybenzoate + H+ => 2-Octaprenylphenol + CO2 in the cytosol. Octaprenyl-hydroxybenzoate decarboxylase (EC 4.1.1.-), encoded by 993513.3.4096_6.peg.
- 2-Octaprenylphenol + H+ + NADPH + O2 => 2-Octaprenyl-6-hydroxyphenol + H2O + NADP+ in the cytosol. R04987 (EC 1.14.13.-), encoded by 993513.3.3000.peg.
- 2-Octaprenylphenol + 2 ATP + 3 H2O + NAD+ => 2-Octaprenyl-6-hydroxyphenol + 2 ADP + 3 H+ + NADH + 2 phosphate in the cytosol. 2-Octaprenylphenol hydroxylase (anaerobic), no gene assigned.
- 2-Oxoglutarate + H+ + Isochorismate <=> 2-Succinyl-6-hydroxy-2,4-cyclohexadiene-1-carboxylate + CO2 + Pyruvate in the cytosol. 2 succinyl 6 hydroxy 2 4 cyclohexadiene 1 carboxylate synthase (EC 4.2.99.20, 2.2.1.9), no gene assigned.
- 2-Succinyl-6-hydroxy-2,4-cyclohexadiene-1-carboxylate => H2O + o-Succinylbenzoate in the cytosol. O-succinylbenzoate-CoA synthase (EC 4.2.1.-), encoded by 993513.3.2341.peg.
- ATP + CoA + o-Succinylbenzoate => AMP + Diphosphate + O-Succinylbenzoyl-CoA in the cytosol. o-succinylbenzoate-CoA ligase (EC 6.2.1.26), encoded by 993513.3.2340.peg.
- H+ + O-Succinylbenzoyl-CoA => 1,4-Dihydroxy-2-naphthoyl-CoA + H2O in the cytosol. 1,4-dihydroxy-2-naphthoyl-CoA synthase, encoded by I01_RS10480.
- 1,4-Dihydroxy-2-naphthoyl-CoA + H2O => CoA + 1,4-Dihydroxy-2-naphthoate + H+ in the cytosol. 1,4-dihydroxy-2-naphthoyl-CoA hydrolase, encoded by 993513.3.1643.peg.
- O-Succinylbenzoyl-CoA => CoA + 1,4-Dihydroxy-2-naphthoate in the cytosol. naphthoate synthase (EC 4.1.3.36), encoded by 993513.3.2342.peg.
- chorismate <=> Isochorismate in the cytosol. isochorismate synthase (EC 5.4.99.6), encoded by 993513.3.2345.peg.
- 2-Oxoglutarate + H+ + Isochorismate => 2-Succinyl-5-enolpyruvyl-6-hydroxy-3-cyclohexene-1-carboxylate + CO2 in the cytosol. 2-succinyl-5-enolpyruvyl-6-hydroxy-3-cyclohexene-1-carboxylic-acid synthase (EC 2.2.1.9), encoded by 993513.3.2344.peg.
- 2-Succinyl-5-enolpyruvyl-6-hydroxy-3-cyclohexene-1-carboxylate => 2-Succinyl-6-hydroxy-2,4-cyclohexadiene-1-carboxylate + Pyruvate in the cytosol. 2-succinyl-6-hydroxy-2,4-cyclohexadiene-1-carboxylate synthase (EC 4.2.99.20), encoded by 993513.3.2343.peg.